Anaplerotic Reactions in Prevotella brevis ATCC 19188
Subsystem of EMBL GEMs Prevotella brevis ATCC 19188, a genome-scale metabolic model of Prevotella brevis ATCC 19188. It holds 4 reactions and 5 genes.
The model file names no subsystems; reactions are grouped by the subsystem or pathway that their identifiers have in BiGG, VMH, KEGG or MetaCyc, so a group may be only a fragment of its pathway.

1. Malic enzyme (NADP) (ME2), EC 1.1.1.40
   L-Malate + NADP+ -> CO2 + NADPH + Pyruvate  (cytosol)
   Genes: WP_027455881.1

2. Inorganic diphosphatase (PPA), EC 3.6.1.1
   H2O + Diphosphate -> H+ + 2 Phosphate  (cytosol)
   Genes: WP_027454898.1 or WP_027455634.1 or WP_027455980.1

3. Inorganic triphosphatase (PPA2), EC 3.6.1.25
   H2O + Inorganic triphosphate -> H+ + Phosphate + Diphosphate  (cytosol)
   Genes: WP_027454898.1

4. Phosphoenolpyruvate carboxykinase (PPCK), EC 4.1.1.49
   ATP + Oxaloacetate -> ADP + CO2 + Phosphoenolpyruvate  (cytosol)
   Genes: WP_027455598.1